Metabolic pathways - Uncultured Sphingopyxis sp. UC10 (part 7 of 8)
KEGG pathway sphu01100
Organism: Uncultured Sphingopyxis sp. UC10 (Prokaryotes > Bacteria > Alphaproteobacteria > Sphingopyxis)
Projected from a reference pathway through KEGG orthologs, so not all of it need apply to this organism.

## Further reactions
* (S)-3-Methyl-2-oxopentanoic acid <=> [Dihydrolipoyllysine-residue (2-methylpropanoyl)transferase] S-(2-methylbutanoyl)dihydrolipoyllysine. (S)-3-Methyl-2-oxopentanoic acid + Enzyme N6-(lipoyl)lysine <=> [Dihydrolipoyllysine-residue (2-methylpropanoyl)transferase] S-(2-methylbutanoyl)dihydrolipoyllysine + CO2 (R04225, EC 1.2.4.4). Catalysed by 2-oxoisovalerate dehydrogenase E1 component subunit alpha: bkdA; 2-oxoisovalerate dehydrogenase E1 component subunit beta: bkdA; 2-oxoisovalerate dehydrogenase E1 component: SPPYR_3770.
* (S)-2-Methylbutanoyl-CoA <=> [Dihydrolipoyllysine-residue (2-methylpropanoyl)transferase] S-(2-methylbutanoyl)dihydrolipoyllysine. (S)-2-Methylbutanoyl-CoA + Enzyme N6-(dihydrolipoyl)lysine <=> CoA + [Dihydrolipoyllysine-residue (2-methylpropanoyl)transferase] S-(2-methylbutanoyl)dihydrolipoyllysine (R03174, EC 2.3.1.168). Catalysed by 2-oxoisovalerate dehydrogenase E2 component (dihydrolipoyl transacylase): bkdB, SPPYR_2047.
* D-Fructose <=> D-Fructose 6-phosphate. ATP + D-Fructose <=> ADP + D-Fructose 6-phosphate (R00760, EC 2.7.1.4). Catalysed by fructokinase: SPPYR_2901.
* D-Fructose 1-phosphate <=> Glycerone phosphate. D-Fructose 1-phosphate <=> Glycerone phosphate + D-Glyceraldehyde (R02568, EC 4.1.2.13). Catalysed by fructose-bisphosphate aldolase, class I: fda.
* D-Mannose <=> D-Mannose 6-phosphate. Protein N(pi)-phospho-L-histidine + D-Mannose <=> Protein histidine + D-Mannose 6-phosphate (R02630, EC 2.7.1.191). Catalysed by mannose PTS system EIIA component: SPPYR_0086.
* alpha-D-Glucose <=> beta-D-Glucose (R01602, EC 5.1.3.3). Catalysed by aldose 1-epimerase: mro.
* beta-D-Glucose <=> beta-D-Glucose 6-phosphate. ATP + beta-D-Glucose <=> ADP + beta-D-Glucose 6-phosphate (R01600, EC 2.7.1.2). Catalysed by glucokinase: glk.
* CTP <=> CMP. CTP + H2O <=> CMP + Diphosphate (R00515, EC 3.6.1.9, 3.6.1.-). Catalysed by nucleoside triphosphate diphosphatase: mazG; nucleoside triphosphate pyrophosphatase: SPPYR_0880, SPPYR_3638.
* CMP <=> Cytidine. CMP + H2O <=> Cytidine + Orthophosphate (R00511, EC 3.1.3.5). Catalysed by 5'/3'-nucleotidase: surE.
* Cytidine <=> Uridine. Cytidine + H2O <=> Uridine + Ammonia (R01878, EC 3.5.4.5). Catalysed by cytidine deaminase: cdd (SPPYR_1369).
* CDP <=> CMP. ATP + CMP <=> ADP + CDP (R00512, EC 2.7.4.25). Catalysed by CMP/dCMP kinase: cmk (SPPYR_1344).
* dCTP <=> dUTP. dCTP + H2O <=> dUTP + Ammonia (R02325, EC 3.5.4.13). Catalysed by dCTP deaminase: dcd (SPPYR_1368).
* dUDP <=> dUMP. ATP + dUMP <=> ADP + dUDP (R02098, EC 2.7.4.9). Catalysed by dTMP kinase: tmk.
* D-Proline <=> 1-Pyrroline-2-carboxylate. D-Proline + Oxygen <=> 1-Pyrroline-2-carboxylate + Hydrogen peroxide (R02894, EC 1.4.3.3). Catalysed by D-amino-acid oxidase: SPPYR_1635.
* L-Serine <=> Dehydroalanine. L-Serine <=> Dehydroalanine + H2O (R00590, EC 4.3.1.17). Catalysed by L-serine dehydratase: tdcG.
* L-Serine <=> 5,10-Methylenetetrahydromethanopterin. L-Serine + 5,6,7,8-Tetrahydromethanopterin <=> 5,10-Methylenetetrahydromethanopterin + Glycine + H2O (R09099, EC 2.1.2.1). Catalysed by glycine hydroxymethyltransferase: glyA.
* Chitin <=> N-Acetyl-D-glucosamine. Chitin + H2O <=> N-Acetyl-D-glucosamine + Chitin (R01206, EC 3.2.1.14). Catalysed by chitinase: SPPYR_0962.
* N-Acetyl-D-glucosamine <=> N-Acetyl-alpha-D-glucosamine 1-phosphate. N-Acetyl-D-glucosamine + ATP <=> N-Acetyl-alpha-D-glucosamine 1-phosphate + ADP (R08968, EC 2.7.1.162, 2.7.1.-). Catalysed by N-acetylmuramate 1-kinase: SPPYR_0164.
* Chitin <=> Chitobiose. Chitin + H2O <=> Chitobiose + Chitin (R02334, EC 3.2.1.14). Catalysed by chitinase: SPPYR_0962.
* Chitobiose <=> N-Acetyl-D-glucosamine. Chitobiose + H2O <=> 2 N-Acetyl-D-glucosamine (R00022, EC 3.2.1.52). Catalysed by beta-N-acetylhexosaminidase: SPPYR_1800; hexosaminidase: nag.
* Uroporphyrinogen I <=> Coproporphyrinogen I. Uroporphyrinogen I <=> Coproporphyrinogen I + 4 CO2 (R04972, EC 4.1.1.37). Catalysed by uroporphyrinogen decarboxylase: hemE.
* Heme <=> Heme O. Heme + H2O + trans,trans-Farnesyl diphosphate <=> Heme O + Diphosphate (R07411, EC 2.5.1.141). Catalysed by heme o synthase: ctaB (SPPYR_2292).
* Heme O <=> Heme A. Heme O + H2O + 2 Acceptor <=> Heme A + 2 Reduced acceptor (R07412, EC 1.17.99.9). Catalysed by heme a synthase: ctaA (SPPYR_2779).
* L-Proline <=> Hydroxyproline. L-Proline + 2-Oxoglutarate + Oxygen <=> Hydroxyproline + Succinate + CO2 (R01252, EC 1.14.11.2). Catalysed by prolyl 4-hydroxylase: SPPYR_1058.
* Hydroxyproline <=> L-1-Pyrroline-3-hydroxy-5-carboxylate. Hydroxyproline + NAD+ <=> L-1-Pyrroline-3-hydroxy-5-carboxylate + NADH + H+ (R03291, EC 1.5.1.2). Catalysed by pyrroline-5-carboxylate reductase: SPPYR_2963.
* Hydroxyproline <=> L-1-Pyrroline-3-hydroxy-5-carboxylate. Hydroxyproline + NADP+ <=> L-1-Pyrroline-3-hydroxy-5-carboxylate + NADPH + H+ (R03293, EC 1.5.1.2). Catalysed by pyrroline-5-carboxylate reductase: SPPYR_2963.
* UMP <=> UTP. UTP + H2O <=> UMP + Diphosphate (R00662, EC 3.6.1.9, 3.6.1.-). Catalysed by nucleoside triphosphate diphosphatase: mazG; nucleoside triphosphate pyrophosphatase: SPPYR_0880, SPPYR_3638.
* UMP <=> Uridine. UMP + H2O <=> Uridine + Orthophosphate (R00963, EC 3.1.3.5). Catalysed by 5'/3'-nucleotidase: surE.
* Thiamin diphosphate <=> Thiamin triphosphate. Thiamin diphosphate + ADP <=> Thiamin triphosphate + AMP (R11319, EC 2.7.4.3). Catalysed by adenylate kinase: adk.
* Inositol 1-phosphate <=> myo-Inositol. Inositol 1-phosphate + H2O <=> myo-Inositol + Orthophosphate (R01185, EC 3.1.3.25). Catalysed by myo-inositol-1(or 4)-monophosphatase: SPPYR_0297, suhB.
* 2-Polyprenyl-6-methoxyphenol <=> 2-Polyprenyl-6-methoxy-1,4-benzoquinone. 2-Polyprenyl-6-methoxyphenol + Oxygen <=> 2-Polyprenyl-6-methoxy-1,4-benzoquinone + H2O (R08773, EC 1.14.13.-). Catalysed by 2-octaprenyl-6-methoxyphenol hydroxylase: SPPYR_3391.
* 2-Polyprenyl-6-methoxy-1,4-benzoquinone <=> 2-Polyprenyl-3-methyl-6-methoxy-1,4-benzoquinone. 2-Polyprenyl-6-methoxy-1,4-benzoquinone + S-Adenosyl-L-methionine <=> 2-Polyprenyl-3-methyl-6-methoxy-1,4-benzoquinone + S-Adenosyl-L-homocysteine (R08774). Catalysed by demethylmenaquinone methyltransferase / 2-methoxy-6-polyprenyl-1,4-benzoquinol methylase: ubiE.
* 2-Polyprenyl-3-methyl-6-methoxy-1,4-benzoquinone <=> 2-Polyprenyl-3-methyl-5-hydroxy-6-methoxy-1,4-benzoquinone. 2-Polyprenyl-3-methyl-6-methoxy-1,4-benzoquinone + Reduced acceptor + Oxygen <=> 2-Polyprenyl-3-methyl-5-hydroxy-6-methoxy-1,4-benzoquinone + Acceptor + H2O (R08775, EC 1.14.13.-). Catalysed by 3-demethoxyubiquinol 3-hydroxylase: SPPYR_0061, SPPYR_0303.
* Links Ubiquinol and Ubiquinone. 2 Ubiquinol + Oxygen + 8 H+ <=> 2 Ubiquinone + 2 H2O + 8 H+ (R11335, EC 7.1.1.3). Catalysed by cytochrome o ubiquinol oxidase subunit II: SPPYR_1328; cytochrome o ubiquinol oxidase subunit I: cyoB (SPPYR_1329).
* Carboxynorspermidine <=> Norspermidine. Carboxynorspermidine <=> Norspermidine + CO2 (R09082, EC 4.1.1.96). Catalysed by carboxynorspermidine decarboxylase: SPPYR_1860.
* meso-2,6-Diaminoheptanedioate <=> UDP-N-acetylmuramoyl-L-alanyl-gamma-D-glutamyl-meso-2,6-diaminopimelate. ATP + UDP-N-acetylmuramoyl-L-alanyl-D-glutamate + meso-2,6-Diaminoheptanedioate <=> ADP + Orthophosphate + UDP-N-acetylmuramoyl-L-alanyl-gamma-D-glutamyl-meso-2,6-diaminopimelate (R02788, EC 6.3.2.13). Catalysed by UDP-N-acetylmuramoyl-L-alanyl-D-glutamate--2,6-diaminopimelate ligase: murE (SPPYR_0906).
* UDP-N-acetylmuramoyl-L-alanyl-gamma-D-glutamyl-meso-2,6-diaminopimelate <=> UDP-N-acetylmuramoyl-L-alanyl-D-glutamyl-6-carboxy-L-lysyl-D-alanyl-D-alanine. ATP + UDP-N-acetylmuramoyl-L-alanyl-gamma-D-glutamyl-meso-2,6-diaminopimelate + D-Alanyl-D-alanine <=> ADP + Orthophosphate + UDP-N-acetylmuramoyl-L-alanyl-D-glutamyl-6-carboxy-L-lysyl-D-alanyl-D-alanine (R04617, EC 6.3.2.10). Catalysed by UDP-N-acetylmuramoyl-tripeptide--D-alanyl-D-alanine ligase: SPPYR_0907.
* UDP-N-acetylmuramoyl-L-alanyl-D-glutamyl-6-carboxy-L-lysyl-D-alanyl-D-alanine <=> Undecaprenyl-diphospho-N-acetylmuramoyl-L-alanyl-D-glutamyl-meso-2,6-diaminopimeloyl-D-alanyl-D-alanine. UDP-N-acetylmuramoyl-L-alanyl-D-glutamyl-6-carboxy-L-lysyl-D-alanyl-D-alanine + di-trans,poly-cis-Undecaprenyl phosphate <=> UMP + Undecaprenyl-diphospho-N-acetylmuramoyl-L-alanyl-D-glutamyl-meso-2,6-diaminopimeloyl-D-alanyl-D-alanine (R05630, EC 2.7.8.13). Catalysed by phospho-N-acetylmuramoyl-pentapeptide-transferase: mraY (SPPYR_0908).
* Undecaprenyl-diphospho-N-acetylmuramoyl-L-alanyl-D-glutamyl-meso-2,6-diaminopimeloyl-D-alanyl-D-alanine <=> Undecaprenyl-diphospho-N-acetylmuramoyl-(N-acetylglucosamine)-L-alanyl-D-glutamyl-meso-2,6-diaminopimeloyl-D-alanyl-D-alanine. Undecaprenyl-diphospho-N-acetylmuramoyl-L-alanyl-D-glutamyl-meso-2,6-diaminopimeloyl-D-alanyl-D-alanine + UDP-N-acetyl-alpha-D-glucosamine <=> Undecaprenyl-diphospho-N-acetylmuramoyl-(N-acetylglucosamine)-L-alanyl-D-glutamyl-meso-2,6-diaminopimeloyl-D-alanyl-D-alanine + UDP (R05032, EC 2.4.1.227). Catalysed by UDP-N-acetylglucosamine--N-acetylmuramyl-(pentapeptide) pyrophosphoryl-undecaprenol N-acetylglucosamine transferase: murG (SPPYR_0911).
* UDP-glucose <=> D-Glucose 1-phosphate. UDP-glucose + H2O <=> UMP + D-Glucose 1-phosphate (R00287, EC 3.6.1.9). Catalysed by nucleoside triphosphate diphosphatase: mazG.
* Sucrose <=> D-Glucose + D-Fructose. Sucrose + H2O <=> D-Fructose + D-Glucose (R00801, EC 3.2.1.20). Catalysed by alpha-glucosidase: aglA (SPPYR_0417), SPPYR_0418, SPPYR_2882.
* UDP-glucose <=> alpha,alpha'-Trehalose 6-phosphate. UDP-glucose + alpha-D-Glucose 6-phosphate <=> UDP + alpha,alpha'-Trehalose 6-phosphate (R02737, EC 2.4.1.15). Catalysed by trehalose 6-phosphate synthase: otsA (SPPYR_0457).
* alpha,alpha'-Trehalose 6-phosphate <=> alpha,alpha-Trehalose. alpha,alpha'-Trehalose 6-phosphate + H2O <=> alpha,alpha-Trehalose + Orthophosphate (R02778, EC 3.1.3.12). Catalysed by trehalose 6-phosphate phosphatase: SPPYR_0459.
* Cellobiose <=> D-Glucose. Cellobiose + H2O <=> 2 D-Glucose (R00306, EC 3.2.1.21). Catalysed by beta-glucosidase: bglX, SPPYR_2276, SPPYR_3386; beta-glucosidase: bglA.
* Cellulose <=> Cellodextrin. Cellulose + H2O <=> Cellulose + Cellodextrin (R11307, EC 3.2.1.4). Catalysed by endoglucanase: SPPYR_1367.
* Cellodextrin <=> Cellobiose. Cellodextrin + (n-2) H2O <=> (n-2) D-Glucose + Cellobiose (R02887, EC 3.2.1.21). Catalysed by beta-glucosidase: bglX, SPPYR_2276, SPPYR_3386; beta-glucosidase: bglA.
* Cellodextrin <=> Cellobiose (R11308, EC 3.2.1.4). Catalysed by endoglucanase: SPPYR_1367.
* beta-D-Glucoside <=> D-Glucose. beta-D-Glucoside + H2O <=> D-Glucose + ROH (R03527, EC 3.2.1.21). Catalysed by beta-glucosidase: bglX, SPPYR_2276, SPPYR_3386; beta-glucosidase: bglA.
* D-Glucuronolactone <=> D-Glucarate. D-Glucuronolactone + NAD+ + 2 H2O <=> D-Glucarate + NADH + H+ (R02957, EC 1.2.1.3). Catalysed by aldehyde dehydrogenase (NAD+): SPPYR_0179, alh.
* O-Succinyl-L-homoserine <=> L-Homocysteine. O-Succinyl-L-homoserine + Hydrogen sulfide <=> L-Homocysteine + Succinate (R01288, EC 2.5.1.-). Catalysed by O-succinylhomoserine sulfhydrylase: metZ (SPPYR_1725).
* Indole-3-acetaldehyde <=> Indole-3-acetate. Indole-3-acetaldehyde + NAD+ + H2O <=> Indole-3-acetate + NADH + H+ (R02678, EC 1.2.1.3). Catalysed by aldehyde dehydrogenase (NAD+): SPPYR_0179, alh.
* (Indol-3-yl)acetamide <=> Indole-3-acetate. (Indol-3-yl)acetamide + H2O <=> Indole-3-acetate + Ammonia (R03096, EC 3.5.1.4). Catalysed by amidase: SPPYR_1265, SPPYR_3151.
* 3-Indoleacetonitrile <=> Indole-3-acetate. 3-Indoleacetonitrile + 2 H2O <=> Indole-3-acetate + Ammonia (R03093, EC 3.5.5.1). Catalysed by nitrilase: nitA.
* Phenylacetyl-CoA <=> Phenylacetic acid. Phenylacetyl-CoA + H2O <=> Phenylacetic acid + CoA (R09840, EC 3.1.2.-). Catalysed by acyl-CoA thioesterase: SPPYR_1735.
* 3,4-Dihydroxyphenylacetaldehyde <=> 3,4-Dihydroxyphenylacetate. 3,4-Dihydroxyphenylacetaldehyde + NAD+ + H2O <=> 3,4-Dihydroxyphenylacetate + NADH + H+ (R03300, EC 1.2.1.39). Catalysed by phenylacetaldehyde dehydrogenase: dhaS.
* L-Formylkynurenine <=> Formylanthranilate. L-Formylkynurenine + H2O <=> Formylanthranilate + L-Alanine (R03936, EC 3.7.1.3). Catalysed by kynureninase: kynU.
* Formylanthranilate <=> Anthranilate. Formylanthranilate + H2O <=> Formate + Anthranilate (R00988, EC 3.5.1.9). Catalysed by arylformamidase: kynB.
* Anthranilate <=> L-Kynurenine. L-Kynurenine + H2O <=> Anthranilate + L-Alanine (R00987, EC 3.7.1.3). Catalysed by kynureninase: kynU.
* 3-Hydroxyanthranilate <=> Cinnavalininate. 2 3-Hydroxyanthranilate + 4 Oxygen <=> Cinnavalininate + 2 Superoxide + 2 Hydrogen peroxide + 2 H+ (R02670, EC 1.11.1.21, 1.11.1.6). Catalysed by catalase: katA (SPPYR_0628), katE (SPPYR_1292), SPPYR_3855; catalase-peroxidase: katG.
* Nicotinate D-ribonucleotide <=> Deamino-NAD+. Deamino-NAD+ + H2O <=> AMP + Nicotinate D-ribonucleotide (R03004, EC 3.6.1.22, 3.6.1.9). Catalysed by NAD+ diphosphatase: SPPYR_3280; nucleoside triphosphate diphosphatase: mazG.
* Nicotinate D-ribonucleotide <=> Nicotinate D-ribonucleoside. Nicotinate D-ribonucleotide + H2O <=> Nicotinate D-ribonucleoside + Orthophosphate (R03346, EC 3.1.3.5). Catalysed by 5'/3'-nucleotidase: surE.
* NAD+ <=> NADP+. ATP + NAD+ <=> ADP + NADP+ (R00104, EC 2.7.1.23). Catalysed by NAD+ kinase: ppnK (SPPYR_0463).
* NAD+ <=> Nicotinamide. NAD+ + Histone N6-acetyl-L-lysine + H2O <=> Nicotinamide + Histone-L-lysine + O-Acetyl-ADP-ribose + H+ (R10633, EC 2.3.1.286). Catalysed by NAD-dependent protein deacetylase/lipoamidase: cobB (SPPYR_3888).
* NAD+ <=> Nicotinamide. NAD+ + Protein N6-acetyl-L-lysine + H2O <=> Nicotinamide + Protein lysine + O-Acetyl-ADP-ribose + H+ (R10634, EC 2.3.1.286). Catalysed by NAD-dependent protein deacetylase/lipoamidase: cobB.
* NAD+ <=> NADP+. NADPH + NAD+ + H+ <=> NADP+ + NADH + H+ (R13176, EC 7.1.1.1). Catalysed by proton-translocating NAD(P)+ transhydrogenase subunit beta: pntB (SPPYR_2131).
* dGDP <=> dGTP. dGTP + Pyruvate <=> dGDP + Phosphoenolpyruvate (R01858, EC 2.7.1.40). Catalysed by pyruvate kinase: pyk.
* dGDP <=> dGMP. ATP + dGMP <=> ADP + dGDP (R02090, EC 2.7.4.8). Catalysed by guanylate kinase: gmk.
* dCDP <=> dCMP. ATP + dCMP <=> ADP + dCDP (R01665, EC 2.7.4.25). Catalysed by CMP/dCMP kinase: cmk.
* 4-Methyl-2-oxopentanoate <=> L-Leucine. L-Leucine + H2O + NAD+ <=> 4-Methyl-2-oxopentanoate + Ammonia + NADH + H+ (R01088, EC 1.4.1.9). Catalysed by leucine dehydrogenase: ldh.
* Links Enzyme N6-(lipoyl)lysine + 4-Methyl-2-oxopentanoate and [Dihydrolipoyllysine-residue (2-methylpropanoyl)transferase] S-(3-methylbutanoyl)dihydrolipoyllysine. 4-Methyl-2-oxopentanoate + Enzyme N6-(lipoyl)lysine <=> [Dihydrolipoyllysine-residue (2-methylpropanoyl)transferase] S-(3-methylbutanoyl)dihydrolipoyllysine + CO2 (R01702, EC 1.2.4.4). Catalysed by 2-oxoisovalerate dehydrogenase E1 component subunit alpha: bkdA; 2-oxoisovalerate dehydrogenase E1 component subunit beta: bkdA; 2-oxoisovalerate dehydrogenase E1 component: SPPYR_3770.
* (Alginate)n <=> Oligouronide with 4-deoxy-alpha-L-erythro-hex-4-enopyranuronosyl group (R03706, EC 4.2.2.3). Catalysed by poly(beta-D-mannuronate) lyase: SPPYR_0942.
* L-Alanine <=> Pyruvate. L-Alanine + NAD+ + H2O <=> Pyruvate + Ammonia + NADH + H+ (R00396, EC 1.4.1.1). Catalysed by alanine dehydrogenase: ald (SPPYR_0271).
* L-Alanine <=> D-Alanine (R00401, EC 5.1.1.1). Catalysed by alanine racemase: dadB (SPPYR_0389), alr (SPPYR_1895).
* 4-Guanidinobutanamide <=> 4-Guanidinobutanoate. 4-Guanidinobutanamide + H2O <=> 4-Guanidinobutanoate + Ammonia (R03180, EC 3.5.1.4). Catalysed by amidase: SPPYR_1265, SPPYR_3151.
* D-Arginine <=> 5-Guanidino-2-oxopentanoate. D-Arginine + H2O + Oxygen <=> 5-Guanidino-2-oxopentanoate + Ammonia + Hydrogen peroxide (R02923, EC 1.4.3.3). Catalysed by D-amino-acid oxidase: SPPYR_1635.
* Indole <=> L-Tryptophan. L-Serine + Indole <=> L-Tryptophan + H2O (R00674, EC 4.2.1.20). Catalysed by tryptophan synthase alpha chain: trpA; tryptophan synthase beta chain: trpB.
* Pyridoxal phosphate <=> Pyridoxamine phosphate. Pyridoxamine phosphate + H2O + Oxygen <=> Pyridoxal phosphate + Ammonia + Hydrogen peroxide (R00277, EC 1.4.3.5). Catalysed by pyridoxamine 5'-phosphate oxidase: pdxH.
* D-Gluconic acid <=> D-Glucono-1,5-lactone. D-Glucono-1,5-lactone + H2O <=> D-Gluconic acid (R01519, EC 3.1.1.17). Catalysed by gluconolactonase: SPPYR_1240, SPPYR_2425, SPPYR_3328.
* 2-Dehydro-3-deoxy-D-gluconate <=> (4S)-4,6-Dihydroxy-2,5-dioxohexanoate. 2-Dehydro-3-deoxy-D-gluconate + NAD+ <=> (4S)-4,6-Dihydroxy-2,5-dioxohexanoate + NADH + H+ (R01542, EC 1.1.1.127). Catalysed by 2-dehydro-3-deoxy-D-gluconate 5-dehydrogenase: kduD (SPPYR_3520).
* O-Phospho-L-serine <=> L-Cysteine. O-Phospho-L-serine + Hydrogen sulfide <=> L-Cysteine + Orthophosphate (R07274, EC 2.5.1.47). Catalysed by cysteine synthase: cysB, cysK.
* 3-Hydroxy-9,10-secoandrosta-1,3,5(10)-triene-9,17-dione <=> 3,4-Dihydroxy-9,10-secoandrosta-1,3,5(10)-triene-9,17-dione. 3-Hydroxy-9,10-secoandrosta-1,3,5(10)-triene-9,17-dione + Reduced FMN + Oxygen <=> 3,4-Dihydroxy-9,10-secoandrosta-1,3,5(10)-triene-9,17-dione + FMN + H2O (R09819, EC 1.14.14.12). Catalysed by 3-hydroxy-9,10-secoandrosta-1,3,5(10)-triene-9,17-dione monooxygenase reductase component: SPPYR_0643.
* Thymidine <=> dTMP. ATP + Thymidine <=> ADP + dTMP (R01567, EC 2.7.1.21). Catalysed by thymidine kinase: tdk (SPPYR_0240).
* dTTP <=> dTMP. dTTP + H2O <=> dTMP + Diphosphate (R11323, EC 3.6.1.9, 3.6.1.-). Catalysed by nucleoside triphosphate diphosphatase: mazG; nucleoside triphosphate pyrophosphatase: SPPYR_0880, SPPYR_3638.
* Thymidine <=> dTMP. dTMP + H2O <=> Thymidine + Orthophosphate (R01569, EC 3.1.3.5). Catalysed by 5'/3'-nucleotidase: surE.
* 7,8-Diaminononanoate <=> 8-Amino-7-(carboxyamino)nonanoate. 7,8-Diaminononanoate + CO2 <=> 8-Amino-7-(carboxyamino)nonanoate (R12933, EC 6.3.3.3). Catalysed by dethiobiotin synthetase: bioD.
* Pimeloyl-CoA <=> 6-Carboxyhex-2-enoyl-CoA. Pimeloyl-CoA + NAD+ <=> 6-Carboxyhex-2-enoyl-CoA + NADH + H+ (R05311, EC 1.3.1.62). Catalysed by pimeloyl-CoA dehydrogenase large subunit: SPPYR_1761; pimeloyl-CoA dehydrogenase small subunit: SPPYR_1762.
* 3-Hydroxypimeloyl-CoA <=> 3-Oxopimeloyl-CoA. 3-Hydroxypimeloyl-CoA + NAD+ <=> 3-Oxopimeloyl-CoA + NADH + H+ (R05305, EC 1.1.1.35). Catalysed by 3-hydroxyacyl-CoA dehydrogenase: ehhadh.
* 3-Oxopimeloyl-CoA <=> Glutaryl-CoA. 3-Oxopimeloyl-CoA + CoA <=> Glutaryl-CoA + Acetyl-CoA (R05586, EC 2.3.1.16). Catalysed by acetyl-CoA acyltransferase: fadA, SPPYR_3177.
* Biotin <=> Biotinyl-5'-AMP. ATP + Biotin <=> Diphosphate + Biotinyl-5'-AMP (R01074, EC 6.3.4.15). Catalysed by BirA family transcriptional regulator, biotin operon repressor / biotin---[acetyl-CoA-carboxylase] ligase: SPPYR_2011.
* Biotinyl-5'-AMP <=> Holo-[carboxylase]. Biotinyl-5'-AMP + Apo-[carboxylase] <=> AMP + Holo-[carboxylase] (R05145, EC 6.3.4.15). Catalysed by BirA family transcriptional regulator, biotin operon repressor / biotin---[acetyl-CoA-carboxylase] ligase: SPPYR_2011.
* HCO3- <=> CO2. HCO3- + H+ <=> CO2 + H2O (R10092, EC 4.2.1.1). Catalysed by carbonic anhydrase: SPPYR_1948, cynT (SPPYR_2208).
* Maltose <=> D-Glucose. Maltose + H2O <=> 2 D-Glucose (R00028, EC 3.2.1.20). Catalysed by alpha-glucosidase: aglA, SPPYR_0418, SPPYR_2882.
* Tetrahydrobiopterin <=> 4a-Hydroxytetrahydrobiopterin. L-Phenylalanine + Tetrahydrobiopterin + Oxygen <=> L-Tyrosine + 4a-Hydroxytetrahydrobiopterin (R07211, EC 1.14.16.1). Catalysed by phenylalanine-4-hydroxylase: phhA.
* 4a-Hydroxytetrahydrobiopterin <=> Dihydrobiopterin. 4a-Hydroxytetrahydrobiopterin <=> Dihydrobiopterin + H2O (R04734, EC 4.2.1.96). Catalysed by 4a-hydroxytetrahydrobiopterin dehydratase: SPPYR_0712, SPPYR_2354.
* Tetrahydrobiopterin <=> 7,8-Dihydrobiopterin. Tetrahydrobiopterin + NADP+ <=> 7,8-Dihydrobiopterin + NADPH + H+ (R11765, EC 1.5.1.3). Catalysed by dihydrofolate reductase: dhfrIII.
* Naringenin <=> Naringenin 7-O-beta-D-glucoside. Naringenin 7-O-beta-D-glucoside + H2O <=> Naringenin + beta-D-Glucose (R13081, EC 3.2.1.21). Catalysed by beta-glucosidase: bglX, SPPYR_2276, SPPYR_3386; beta-glucosidase: bglA.
* Ectoine <=> 5-Hydroxyectoine. Ectoine + 2-Oxoglutarate + Oxygen <=> 5-Hydroxyectoine + Succinate + CO2 (R08050, EC 1.14.11.55). Catalysed by ectoine hydroxylase: ectD (SPPYR_3379).
* (S)-4-Hydroxymandelonitrile <=> Dhurrin. Dhurrin + H2O <=> (S)-4-Hydroxymandelonitrile + beta-D-Glucose (R10035, EC 3.2.1.21). Catalysed by beta-glucosidase: bglX, SPPYR_2276, SPPYR_3386; beta-glucosidase: bglA.
* 3-Dehydrosphinganine <=> Oxidized ceramide. 3-Dehydrosphinganine + Acyl-CoA <=> Oxidized ceramide + CoA (R13552, EC 2.3.1.-). Catalysed by bacterial ceramide synthase: SPPYR_0543.
* Galactosylceramide <=> Sulfatide. Sulfatide + H2O <=> Galactosylceramide + Sulfate (R04856, EC 3.1.6.1). Catalysed by arylsulfatase: atsA (SPPYR_2896).
* S-(Hydroxymethyl)glutathione <=> S-Formylglutathione. S-(Hydroxymethyl)glutathione + NAD+ <=> S-Formylglutathione + NADH + H+ (R06983, EC 1.1.1.284). Catalysed by S-(hydroxymethyl)glutathione dehydrogenase / alcohol dehydrogenase: frmA, ADH1C.
* S-Formylglutathione <=> Formate. S-Formylglutathione + H2O <=> Formate + Glutathione (R00527, EC 3.1.2.12). Catalysed by S-formylglutathione hydrolase: frmB (SPPYR_3039).
* Molybdoenzyme molybdenum cofactor <=> Guanylyl molybdenum cofactor. Molybdoenzyme molybdenum cofactor + GTP <=> Guanylyl molybdenum cofactor + Diphosphate (R11581, EC 2.7.7.77). Catalysed by molybdenum cofactor guanylyltransferase: SPPYR_0355.
* Dopamine <=> 3-Methoxytyramine. S-Adenosyl-L-methionine + Dopamine <=> S-Adenosyl-L-homocysteine + 3-Methoxytyramine (R04301, EC 2.1.1.6). Catalysed by catechol O-methyltransferase: mdmC (SPPYR_2033).
* Homovanillate <=> 3,4-Dihydroxyphenylacetate. S-Adenosyl-L-methionine + 3,4-Dihydroxyphenylacetate <=> S-Adenosyl-L-homocysteine + Homovanillate (R03304, EC 2.1.1.6). Catalysed by catechol O-methyltransferase: mdmC.
* 5-Oxoproline <=> L-Glutamate. ATP + 5-Oxoproline + 2 H2O <=> ADP + Orthophosphate + L-Glutamate (R00251, EC 3.5.2.9). Catalysed by 5-oxoprolinase (ATP-hydrolysing): SPPYR_3115, SPPYR_3116.
* Propanoate <=> Propanoyl-CoA. ATP + Propanoate + CoA <=> AMP + Diphosphate + Propanoyl-CoA (R00925, EC 6.2.1.1). Catalysed by acetyl-CoA synthetase: acs.
* myo-Inositol 4-phosphate <=> myo-Inositol. myo-Inositol 4-phosphate + H2O <=> myo-Inositol + Orthophosphate (R01186, EC 3.1.3.25). Catalysed by myo-inositol-1(or 4)-monophosphatase: SPPYR_0297, suhB.
* Agmatine <=> N-Carbamoylputrescine. Agmatine + H2O <=> N-Carbamoylputrescine + Ammonia (R01416, EC 3.5.3.12). Catalysed by agmatine deiminase: SPPYR_2249.
* N-Carbamoylputrescine <=> Putrescine. N-Carbamoylputrescine + H2O <=> Putrescine + CO2 + Ammonia (R01152, EC 3.5.1.53). Catalysed by N-carbamoylputrescine amidase: CPA (SPPYR_2250).
* 4-Aminobutyraldehyde <=> 4-Aminobutanoate. 4-Aminobutyraldehyde + NADP+ + H2O <=> 4-Aminobutanoate + NADPH + H+ (R01986, EC 1.2.1.3). Catalysed by aldehyde dehydrogenase (NAD+): SPPYR_0179, alh.
* 4-Aminobutyraldehyde <=> 4-Aminobutanoate. 4-Aminobutyraldehyde + NAD+ + H2O <=> 4-Aminobutanoate + NADH + H+ (R02549, EC 1.2.1.3). Catalysed by aldehyde dehydrogenase (NAD+): SPPYR_0179, alh.
* Putrescine <=> 4-Aminobutyraldehyde. Putrescine + Pyruvate <=> 4-Aminobutyraldehyde + L-Alanine (R08714, EC 2.6.1.113). Catalysed by putrescine---pyruvate transaminase: GABA-TP (SPPYR_1771).
* Carboxyspermidine <=> Spermidine. Carboxyspermidine <=> Spermidine + CO2 (R09081, EC 4.1.1.96). Catalysed by carboxynorspermidine decarboxylase: SPPYR_1860.
* Agmatine <=> N1-[(S)-3-amino-3-carboxypropyl]agmatine. N1-[(S)-3-amino-3-carboxypropyl]agmatine + NADP+ + H2O <=> Agmatine + L-Aspartate 4-semialdehyde + NADPH + H+ (R13291, EC 1.5.1.55). Catalysed by carboxyaminopropylagmatine dehydrogenase: SPPYR_1863.
* N1-[(S)-3-amino-3-carboxypropyl]agmatine <=> N1-(3-Aminopropyl)agmatine. N1-[(S)-3-amino-3-carboxypropyl]agmatine <=> N1-(3-Aminopropyl)agmatine + CO2 (R13284, EC 4.1.1.127). Catalysed by carboxyaminopropylagmatine decarboxylase: SPPYR_1860.
* 5-Hydroxy-N-formylkynurenine <=> 5-Hydroxykynurenine. 5-Hydroxy-N-formylkynurenine + H2O <=> 5-Hydroxykynurenine + Formate (R04911, EC 3.5.1.9). Catalysed by arylformamidase: kynB.
* L-Adrenaline <=> L-Metanephrine. S-Adenosyl-L-methionine + L-Adrenaline <=> S-Adenosyl-L-homocysteine + L-Metanephrine (R02920, EC 2.1.1.6). Catalysed by catechol O-methyltransferase: mdmC.
* 3,4-Dihydroxymandelaldehyde <=> 3,4-Dihydroxyphenylethyleneglycol. 3,4-Dihydroxyphenylethyleneglycol + NAD+ <=> 3,4-Dihydroxymandelaldehyde + NADH + H+ (R04880, EC 1.1.1.1). Catalysed by S-(hydroxymethyl)glutathione dehydrogenase / alcohol dehydrogenase: frmA, ADH1C.
* 3,4-Dihydroxyphenylethyleneglycol <=> 3-Methoxy-4-hydroxyphenylethyleneglycol. S-Adenosyl-L-methionine + 3,4-Dihydroxyphenylethyleneglycol <=> S-Adenosyl-L-homocysteine + 3-Methoxy-4-hydroxyphenylethyleneglycol (R04881, EC 2.1.1.6). Catalysed by catechol O-methyltransferase: mdmC.
* 3,4-Dihydroxymandelate <=> 3-Methoxy-4-hydroxymandelate. S-Adenosyl-L-methionine + 3,4-Dihydroxymandelate <=> S-Adenosyl-L-homocysteine + 3-Methoxy-4-hydroxymandelate (R04887, EC 2.1.1.6). Catalysed by catechol O-methyltransferase: mdmC.
* L-Noradrenaline <=> L-Normetanephrine. S-Adenosyl-L-methionine + L-Noradrenaline <=> S-Adenosyl-L-homocysteine + L-Normetanephrine (R02534, EC 2.1.1.6). Catalysed by catechol O-methyltransferase: mdmC.
* L-Glutamate 5-semialdehyde <=> L-Glutamate. L-Glutamate 5-semialdehyde + NAD+ + H2O <=> L-Glutamate + NADH + H+ (R00245, EC 1.2.1.88). Catalysed by RHH-type transcriptional regulator, proline utilization regulon repressor / proline dehydrogenase / delta 1-pyrroline-5-carboxylate dehydrogenase: SPPYR_3407.
* 3'-Phosphoadenylyl sulfate <=> Adenylyl sulfate. 3'-Phosphoadenylyl sulfate + H2O <=> Adenylyl sulfate + Orthophosphate (R00508, EC 3.1.3.7). Catalysed by 3'(2'), 5'-bisphosphate nucleotidase: cysQ (SPPYR_1711).
* Galactitol <=> D-Tagatose. Galactitol + NAD+ <=> D-Tagatose + NADH + H+ (R02928, EC 1.1.1.16). Catalysed by galactitol 2-dehydrogenase / sorbitol dehydrogenase: SPPYR_2934.
* D-Galactose <=> D-Galactono-1,4-lactone. D-Galactose + NAD+ <=> D-Galactono-1,4-lactone + NADH + H+ (R01094, EC 1.1.1.48). Catalysed by D-galactose 1-dehydrogenase: araA (SPPYR_0433).
* D-Galactose <=> D-Galactono-1,4-lactone. D-Galactose + NADP+ <=> D-Galactono-1,4-lactone + NADPH + H+ (R01097, EC 1.1.1.48). Catalysed by D-galactose 1-dehydrogenase: araA.
* Raffinose <=> Sucrose. Raffinose + H2O <=> D-Galactose + Sucrose (R01103, EC 3.2.1.22). Catalysed by alpha-galactosidase: SPPYR_0566.
* Melibiose <=> D-Glucose. Melibiose + H2O <=> D-Galactose + D-Glucose (R01101, EC 3.2.1.22). Catalysed by alpha-galactosidase: SPPYR_0566.
* D-Gal alpha 1->6D-Gal alpha 1->6D-Glucose <=> D-Galactose. D-Gal alpha 1->6D-Gal alpha 1->6D-Glucose + H2O <=> D-Galactose + Melibiose (R05549, EC 3.2.1.22). Catalysed by alpha-galactosidase: SPPYR_0566.
* Raffinose <=> Stachyose. Stachyose + H2O <=> Raffinose + D-Galactose (R03634, EC 3.2.1.22). Catalysed by alpha-galactosidase: SPPYR_0566.
* sn-Glycerol 3-phosphate <=> Glycerone phosphate. sn-Glycerol 3-phosphate + NAD+ <=> Glycerone phosphate + NADH + H+ (R00842, EC 1.1.1.94). Catalysed by glycerol-3-phosphate dehydrogenase (NAD(P)+): gpsA (SPPYR_0371), gpsA (SPPYR_3604).
* sn-Glycerol 3-phosphate <=> Glycerone phosphate. sn-Glycerol 3-phosphate + NADP+ <=> Glycerone phosphate + NADPH + H+ (R00844, EC 1.1.1.94). Catalysed by glycerol-3-phosphate dehydrogenase (NAD(P)+): gpsA.
* sn-Glycerol 3-phosphate <=> Glycerol. ATP + Glycerol <=> ADP + sn-Glycerol 3-phosphate (R00847, EC 2.7.1.30). Catalysed by glycerol kinase: glpK (SPPYR_0839).
* sn-Glycerol 3-phosphate <=> Glycerone phosphate. sn-Glycerol 3-phosphate + FAD <=> Glycerone phosphate + FADH2 (R00848, EC 1.1.5.3). Catalysed by glycerol-3-phosphate dehydrogenase: glpD (SPPYR_0361).
* sn-Glycerol 3-phosphate <=> 1-Acyl-sn-glycerol 3-phosphate. Acyl phosphate + sn-Glycerol 3-phosphate <=> 1-Acyl-sn-glycerol 3-phosphate + Orthophosphate (R12241, EC 2.3.1.275). Catalysed by acyl phosphate:glycerol-3-phosphate acyltransferase: plsY (SPPYR_1871).
* 1-Organyl-2-lyso-sn-glycero-3-phosphocholine <=> 1-Radyl-2-acyl-sn-glycero-3-phosphocholine. 1-Radyl-2-acyl-sn-glycero-3-phosphocholine + H2O <=> 1-Organyl-2-lyso-sn-glycero-3-phosphocholine + Carboxylate (R07387, EC 3.1.1.4). Catalysed by TAG lipase / steryl ester hydrolase / phospholipase A2 / LPA acyltransferase: SPPYR_0368.
* N-Acetyl-D-glucosamine 6-phosphate <=> D-Glucosamine 6-phosphate. N-Acetyl-D-glucosamine 6-phosphate + H2O <=> D-Glucosamine 6-phosphate + Acetate (R02059, EC 3.5.1.25). Catalysed by N-acetylglucosamine-6-phosphate deacetylase: SPPYR_0954.
* cis-4-Hydroxy-D-proline <=> 1-Pyrroline-4-hydroxy-2-carboxylate. cis-4-Hydroxy-D-proline + Oxygen <=> 1-Pyrroline-4-hydroxy-2-carboxylate + Hydrogen peroxide (R04221, EC 1.4.3.3). Catalysed by D-amino-acid oxidase: SPPYR_1635.
* Phytic acid <=> D-myo-Inositol 1,2,4,5,6-pentakisphosphate. Phytic acid + H2O <=> D-myo-Inositol 1,2,4,5,6-pentakisphosphate + Orthophosphate (R03371, EC 3.1.3.8). Catalysed by 3-phytase: SPPYR_3191.
* Lactosylceramide <=> Globotriaosylceramide. H2O + Globotriaosylceramide <=> D-Galactose + Lactosylceramide (R05961, EC 3.2.1.22). Catalysed by alpha-galactosidase: SPPYR_0566.
